Yersinia pestis CO92 SEED model (ModelSEED/ProjectNotebooks): Reactions with no subsystem (part 1 of 5)
Organism: Yersinia pestis CO92
866 reactions and 519 genes.

- Urea ⇌ in the extracellular. EX_cpd00073_b, no gene assigned.
- Thiamin ⇌ in the extracellular. EX_cpd00305_b, no gene assigned.
- Deoxyinosine ⇌ in the extracellular. EX_cpd03279_b, no gene assigned.
- HYXN ⇌ in the extracellular. EX_cpd00226_b, no gene assigned.
- L-Phenylalanine ⇌ in the extracellular. EX_cpd00066_b, no gene assigned.
- Maltose ⇌ in the extracellular. EX_cpd00179_b, no gene assigned.
- H2O ⇌ in the extracellular. EX_cpd00001_b, no gene assigned.
- ala-L-glu-L ⇌ in the extracellular. EX_cpd11586_b, no gene assigned.
- Deoxyuridine ⇌ in the extracellular. EX_cpd00412_b, no gene assigned.
- Gly-Cys ⇌ in the extracellular. EX_cpd15603_b, no gene assigned.
- Myristic acid ⇌ in the extracellular. EX_cpd03847_b, no gene assigned.
- gly-pro-L ⇌ in the extracellular. EX_cpd11588_b, no gene assigned.
- D-Serine ⇌ in the extracellular. EX_cpd00550_b, no gene assigned.
- PAN ⇌ in the extracellular. EX_cpd00644_b, no gene assigned.
- MOPS ⇌ in the extracellular. EX_cpd11575_b, no gene assigned.
- Cytidine ⇌ in the extracellular. EX_cpd00367_b, no gene assigned.
- Thyminose ⇌ in the extracellular. EX_cpd01242_b, no gene assigned.
- L-Glutamate ⇌ in the extracellular. EX_cpd00023_b, no gene assigned.
- Gly-Phe ⇌ in the extracellular. EX_cpd15605_b, no gene assigned.
- D-Ribose ⇌ in the extracellular. EX_cpd00105_b, no gene assigned.
- Uracil ⇌ in the extracellular. EX_cpd00092_b, no gene assigned.
- ethanesulfonate ⇌ in the extracellular. EX_cpd11579_b, no gene assigned.
- L-Aspartate ⇌ in the extracellular. EX_cpd00041_b, no gene assigned.
- Galactose ⇌ in the extracellular. EX_cpd00108_b, no gene assigned.
- Ornithine ⇌ in the extracellular. EX_cpd00064_b, no gene assigned.
- Gly-Tyr ⇌ in the extracellular. EX_cpd15606_b, no gene assigned.
- Phosphate ⇌ in the extracellular. EX_cpd00009_b, no gene assigned.
- Glycerol ⇌ in the extracellular. EX_cpd00100_b, no gene assigned.
- D-Methionine ⇌ in the extracellular. EX_cpd00637_b, no gene assigned.
- Fe2+ ⇌ in the extracellular. EX_cpd10515_b, no gene assigned.
- Mn2+ ⇌ in the extracellular. EX_cpd00030_b, no gene assigned.
- D-Mannose ⇌ in the extracellular. EX_cpd00138_b, no gene assigned.
- L-Histidine ⇌ in the extracellular. EX_cpd00119_b, no gene assigned.
- L-Serine ⇌ in the extracellular. EX_cpd00054_b, no gene assigned.
- D-Mannitol ⇌ in the extracellular. EX_cpd00314_b, no gene assigned.
- Citrate ⇌ in the extracellular. EX_cpd00137_b, no gene assigned.
- H+ ⇌ in the extracellular. EX_cpd00067_b, no gene assigned.
- Arsenite ⇌ in the extracellular. EX_cpd04098_b, no gene assigned.
- Xylose ⇌ in the extracellular. EX_cpd00154_b, no gene assigned.
- L-Proline ⇌ in the extracellular. EX_cpd00129_b, no gene assigned.
- Glycine ⇌ in the extracellular. EX_cpd00033_b, no gene assigned.
- Cu2+ ⇌ in the extracellular. EX_cpd00058_b, no gene assigned.
- methanesulfonate ⇌ in the extracellular. EX_cpd08023_b, no gene assigned.
- Cd2+ ⇌ in the extracellular. EX_cpd01012_b, no gene assigned.
- L-Arginine ⇌ in the extracellular. EX_cpd00051_b, no gene assigned.
- Molybdate ⇌ in the extracellular. EX_cpd11574_b, no gene assigned.
- Hg2+ ⇌ in the extracellular. EX_cpd00531_b, no gene assigned.
- Cbl ⇌ in the extracellular. EX_cpd00635_b, no gene assigned.
- Isethionate ⇌ in the extracellular. EX_cpd03048_b, no gene assigned.
- Biomass ⇌ in the extracellular. EX_cpd11416_b, no gene assigned.
- Ala-His ⇌ in the extracellular. EX_cpd11584_b, no gene assigned.
- Spermidine ⇌ in the extracellular. EX_cpd00264_b, no gene assigned.
- Cl- ⇌ in the extracellular. EX_cpd00099_b, no gene assigned.
- Adenosine ⇌ in the extracellular. EX_cpd00182_b, no gene assigned.
- gly-glu-L ⇌ in the extracellular. EX_cpd11592_b, no gene assigned.
- Maltohexaose ⇌ in the extracellular. EX_cpd01329_b, no gene assigned.
- Deoxyguanosine ⇌ in the extracellular. EX_cpd00277_b, no gene assigned.
- Formate ⇌ in the extracellular. EX_cpd00047_b, no gene assigned.
- gly-asn-L ⇌ in the extracellular. EX_cpd11581_b, no gene assigned.
- fe3 ⇌ in the extracellular. EX_cpd10516_b, no gene assigned.
- (S)(+)-Allantoin_C4H6N4O3 ⇌ in the extracellular. EX_cpd01092_b, no gene assigned.
- L-Glutamine ⇌ in the extracellular. EX_cpd00053_b, no gene assigned.
- L-Rhamnose ⇌ in the extracellular. EX_cpd00396_b, no gene assigned.
- L-Cysteate ⇌ in the extracellular. EX_cpd00395_b, no gene assigned.
- Phenylpropanoate ⇌ in the extracellular. EX_cpd03343_b, no gene assigned.
- L-Methionine S-oxide ⇌ in the extracellular. EX_cpd01914_b, no gene assigned.
- Uridine ⇌ in the extracellular. EX_cpd00249_b, no gene assigned.
- met-L-ala-L ⇌ in the extracellular. EX_cpd11590_b, no gene assigned.
- Na+ ⇌ in the extracellular. EX_cpd00971_b, no gene assigned.
- H2S2O3 ⇌ in the extracellular. EX_cpd00268_b, no gene assigned.
- L-Isoleucine ⇌ in the extracellular. EX_cpd00322_b, no gene assigned.
- L-Tyrosine ⇌ in the extracellular. EX_cpd00069_b, no gene assigned.
- Thymidine ⇌ in the extracellular. EX_cpd00184_b, no gene assigned.
- Deoxycytidine ⇌ in the extracellular. EX_cpd00654_b, no gene assigned.
- Choline ⇌ in the extracellular. EX_cpd00098_b, no gene assigned.
- Ca2+ ⇌ in the extracellular. EX_cpd00063_b, no gene assigned.
- Vitamin B12r ⇌ in the extracellular. EX_cpd00423_b, no gene assigned.
- D-Glucose ⇌ in the extracellular. EX_cpd00027_b, no gene assigned.
- gly-asp-L ⇌ in the extracellular. EX_cpd11589_b, no gene assigned.
- Fumarate ⇌ in the extracellular. EX_cpd00106_b, no gene assigned.
- Glucuronate ⇌ in the extracellular. EX_cpd00164_b, no gene assigned.
- L-Methionine ⇌ in the extracellular. EX_cpd00060_b, no gene assigned.
- Sulfate ⇌ in the extracellular. EX_cpd00048_b, no gene assigned.
- D-Alanine ⇌ in the extracellular. EX_cpd00117_b, no gene assigned.
- Succinate ⇌ in the extracellular. EX_cpd00036_b, no gene assigned.
- D-Fructose ⇌ in the extracellular. EX_cpd00082_b, no gene assigned.
- Amylotriose ⇌ in the extracellular. EX_cpd01262_b, no gene assigned.
- Ferrichrome ⇌ in the extracellular. EX_cpd03724_b, no gene assigned.
- Vitamin B12 ⇌ in the extracellular. EX_cpd03424_b, no gene assigned.
- L-Valine ⇌ in the extracellular. EX_cpd00156_b, no gene assigned.
- L-Tryptophan ⇌ in the extracellular. EX_cpd00065_b, no gene assigned.
- NH3 ⇌ in the extracellular. EX_cpd00013_b, no gene assigned.
- L-Lysine ⇌ in the extracellular. EX_cpd00039_b, no gene assigned.
- Cytosine ⇌ in the extracellular. EX_cpd00307_b, no gene assigned.
- Ni2+ ⇌ in the extracellular. EX_cpd00244_b, no gene assigned.
- Gly-Met ⇌ in the extracellular. EX_cpd11591_b, no gene assigned.
- Mg ⇌ in the extracellular. EX_cpd00254_b, no gene assigned.
- ala-L-Thr-L ⇌ in the extracellular. EX_cpd11582_b, no gene assigned.
- ocdca ⇌ in the extracellular. EX_cpd01080_b, no gene assigned.
- Taurine ⇌ in the extracellular. EX_cpd00210_b, no gene assigned.
- Zn2+ ⇌ in the extracellular. EX_cpd00034_b, no gene assigned.
- Gly-Leu ⇌ in the extracellular. EX_cpd15604_b, no gene assigned.
- Co2+ ⇌ in the extracellular. EX_cpd00149_b, no gene assigned.
- Gly-Gln ⇌ in the extracellular. EX_cpd11580_b, no gene assigned.
- L-Leucine ⇌ in the extracellular. EX_cpd00107_b, no gene assigned.
- Deoxyadenosine ⇌ in the extracellular. EX_cpd00438_b, no gene assigned.
- Ala-Leu ⇌ in the extracellular. EX_cpd11583_b, no gene assigned.
- butanesulfonate ⇌ in the extracellular. EX_cpd11596_b, no gene assigned.
- Nicotinamide ribonucleotide ⇌ in the extracellular. EX_cpd00355_b, no gene assigned.
- O2 ⇌ in the extracellular. EX_cpd00007_b, no gene assigned.
- Palmitate ⇌ in the extracellular. EX_cpd00214_b, no gene assigned.
- CO2 ⇌ in the extracellular. EX_cpd00011_b, no gene assigned.
- Sulfoacetate ⇌ in the extracellular. EX_cpd09878_b, no gene assigned.
- L-alanylglycine ⇌ in the extracellular. EX_cpd11585_b, no gene assigned.
- Arsenate ⇌ in the extracellular. EX_cpd01048_b, no gene assigned.
- K+ ⇌ in the extracellular. EX_cpd00205_b, no gene assigned.
- L-methionine R-oxide ⇌ in the extracellular. EX_cpd11576_b, no gene assigned.
- D-Galacturonate ⇌ in the extracellular. EX_cpd00280_b, no gene assigned.
- Glycerol-3-phosphate ⇌ in the extracellular. EX_cpd00080_b, no gene assigned.
- LACT ⇌ in the extracellular. EX_cpd00208_b, no gene assigned.
- BET ⇌ in the extracellular. EX_cpd00540_b, no gene assigned.
- Fe(III)dicitrate ⇌ in the extracellular. EX_cpd03725_b, no gene assigned.
- GLCN ⇌ in the extracellular. EX_cpd00222_b, no gene assigned.
- ala-L-asp-L ⇌ in the extracellular. EX_cpd11593_b, no gene assigned.
- TRHL ⇌ in the extracellular. EX_cpd00794_b, no gene assigned.
- L-Malate ⇌ in the extracellular. EX_cpd00130_b, no gene assigned.
- L-Arabinose ⇌ in the extracellular. EX_cpd00224_b, no gene assigned.
- N-Acetyl-D-glucosamine ⇌ in the extracellular. EX_cpd00122_b, no gene assigned.
- Putrescine ⇌ in the extracellular. EX_cpd00118_b, no gene assigned.
- Inosine ⇌ in the extracellular. EX_cpd00246_b, no gene assigned.
- Pb ⇌ in the extracellular. EX_cpd04097_b, no gene assigned.
- Cys-Gly ⇌ in the extracellular. EX_cpd01017_b, no gene assigned.
- Ala-Gln ⇌ in the extracellular. EX_cpd11587_b, no gene assigned.
- hexanesulfonate ⇌ in the extracellular. EX_cpd11578_b, no gene assigned.
- L-Aspartate [extracellular] + 3 H+ [extracellular] ⇌ L-Aspartate [cytosol] + 3 H+ [cytosol]. L-asparate transport via proton symport (3 H), encoded by peg.511.
- L-Aspartate [extracellular] + H+ [extracellular] ⇌ L-Aspartate [cytosol] + H+ [cytosol]. Aspartate-H+ symport, encoded by peg.420.
- H2O + gly-asp-L ⇌ Glycine + L-Aspartate in the cytosol. aminopeptidase (EC 3.4.11.2), encoded by peg.1172 or peg.1523 or peg.2909 or peg.3218 or peg.3319 or peg.3418.
- H2O + Gly-Phe ⇌ Glycine + L-Phenylalanine in the cytosol. Gly-Phe aminopeptidase (EC 3.4.11.2), encoded by peg.1172 or peg.1523 or peg.2909 or peg.3218 or peg.3319 or peg.3418.
- 0.4928 L-Glutamate + 0.7723 Glycine + 0.5051 L-Alanine + 0.6114 L-Lysine + 0.2801 L-Aspartate + 0.3653 L-Arginine + 0.4928 L-Glutamine + 0.4091 L-Serine + 0.2145 L-Methionine + 0.1028 L-Tryptophan + 0.3329 L-Phenylalanine + 0.2097 L-Tyrosine + 0.1073 L-Cysteine + 0.6555 L-Leucine + 0.1546 L-Histidine + 0.3041 L-Proline + 0.2801 L-Asparagine + 0.5807 L-Valine + 0.3526 L-Threonine + 0.5107 L-Isoleucine ⇌ Protein in the cytosol. Protein synthesis (B. subtilis), encoded by (peg.1022 and peg.1173 and peg.1191 and peg.1198 and peg.1488 and peg.1521 and peg.1624 and peg.1692 and peg.2114 and peg.2121 and peg.232 and peg.233 and peg.2421 and peg.2477 and peg.2478 and peg.2480 and peg.2481 and peg.2483 and peg.2652 and peg.286 and peg.2899 and peg.2994 and peg.3079 and peg.3125 and peg.3126 and peg.3274 and peg.3277 and peg.3287 and peg.329 and peg.3420 and peg.3468 and peg.3486 and peg.3487 and peg.3511 and peg.3512 and peg.3514 and peg.3535 and peg.3536 and peg.368 and peg.369 and peg.3714 and peg.3715 and peg.3716 and peg.4013 and peg.4014 and peg.4037 and peg.408 and peg.630 and peg.633 and peg.799) or (peg.1022 and peg.1173 and peg.1191 and peg.1198 and peg.1488 and peg.1521 and peg.1624 and peg.1692 and peg.2114 and peg.2121 and peg.232 and peg.233 and peg.2421 and peg.2477 and peg.2478 and peg.2480 and peg.2481 and peg.2483 and peg.2652 and peg.286 and peg.2899 and peg.2994 and peg.3079 and peg.3274 and peg.3277 and peg.3287 and peg.329 and peg.3420 and peg.3468 and peg.3486 and peg.3487 and peg.3511 and peg.3512 and peg.3514 and peg.3535 and peg.3536 and peg.368 and peg.369 and peg.3714 and peg.3715 and peg.3716 and peg.375 and peg.376 and peg.377 and peg.378 and peg.379 and peg.380 and peg.381 and peg.382 and peg.383 and peg.384 and peg.385 and peg.386 and peg.387 and peg.388 and peg.389 and peg.390 and peg.391 and peg.392 and peg.393 and peg.394 and peg.395 and peg.397 and peg.398 and peg.399 and peg.400 and peg.4013 and peg.4014 and peg.402 and peg.4037 and peg.408 and peg.630 and peg.633 and peg.799).
- 40 H2O + 40 ATP + 3.5966e-06 NAD + 3.21316e-06 NADP + 3.11643e-06 CoA + 1.35281e-05 PPi + 3.04081e-06 FAD + 9.67867e-06 Pyridoxal phosphate + 5.9673e-06 S-Adenosyl-L-methionine + 6.88137e-06 AMP + 4.329e-05 Mn2+ + 5.39898e-06 GDP + 3.663e-05 Zn2+ + 4.57875e-06 GTP + 7.39426e-06 CMP + 2.48016e-05 Sulfate + 4.96032e-06 CTP + 5.62873e-06 TPP + 3.77929e-05 Cu2+ + 5.95238e-05 Ca2+ + 5.37461e-06 Tetrahydrofolate + 5.93754e-06 CDP + 6.80272e-05 Cl- + 6.57722e-06 GMP + 4.03551e-05 Co2+ + 1.50789e-06 Calomide + 5.0551e-06 10-Formyltetrahydrofolate + 6.10501e-05 K+ + 6.33232e-06 Riboflavin + 9.92063e-05 Mg + 1.60875e-05 Spermidine + 5.20996e-06 5-Methyltetrahydrofolate + 6.76407e-05 Bactoprenyl diphosphate + 4.2517e-05 Fe2+ + 4.2517e-05 fe3 + 0.025 DNA + 0.05 mRNA + 0.5 Protein + 6.66933e-06 ACP + 3.39167e-06 2-Demethylmenaquinone 8 + 1.49844e-05 core oligosaccharide lipid A + 3.32535e-06 Menaquinone 8 + 1.60875e-05 Phosphatidylglycerol dioctadecanoyl + 3.27955e-06 Ubiquinone-8 + 3.15338e-05 Peptidoglycan polymer (n subunits) + 1.66889e-05 Diisoheptadecanoylphosphatidylglycerol + 1.66889e-05 Dianteisoheptadecanoylphosphatidylglycerol + 8.54993e-06 Stearoylcardiolipin (B. subtilis) + 8.89047e-06 Isoheptadecanoylcardiolipin (B. subtilis) + 8.89047e-06 Anteisoheptadecanoylcardiolipin (B. subtilis) → 40 ADP + 40 Phosphate + 40 H+ + 1.50789e-06 Dimethylbenzimidazole + 1.50789e-06 Cobinamide + Biomass + 6.66933e-06 apo-ACP + 3.15338e-05 Peptidoglycan polymer (n-1 subunits) in the cytosol. Biomass, encoded by BOF.
- Nicotinate ribonucleotide + Dimethylbenzimidazole ⇌ H+ + Niacin + alpha-Ribazole 5'-phosphate in the cytosol. Nicotinate-nucleotide:dimethylbenzimidazole (EC 2.4.2.21), encoded by INITIAL GAP FILLING.
- Phosphate + Nicotinate D-ribonucleoside ⇌ Niacin + Ribose 1-phosphate in the cytosol. Nicotinate D-ribonucleoside:orthophosphate ribosyltransferase (EC 2.4.2.1), encoded by peg.600.
- Phosphate + N-Ribosylnicotinamide ⇌ Nicotinamide + Ribose 1-phosphate in the cytosol. N-Ribosylnicotinamide:orthophosphate ribosyltransferase (EC 2.4.2.1), encoded by peg.600.
- H2O + alpha-Ribazole 5'-phosphate → Phosphate + H+ + alpha-Ribazole in the cytosol. alpha-ribazole 5-phosphate phosphatase (EC 3.1.3.73), encoded by INITIAL GAP FILLING.
- alpha-Ribazole + Adenosylcobinamide-GDP ⇌ GMP + Calomide in the cytosol. Adenosylcobalamin 5'-phosphate synthase (EC 2.7.8.26), encoded by INITIAL GAP FILLING.
- dATP + GMP ⇌ GDP + dADP in the cytosol. guanylate kinase (GMP:dATP) (EC 2.7.4.8), encoded by peg.222 or peg.3439.
- dATP + Cytidine ⇌ CMP + dADP in the cytosol. dATP:cytidine 5'-phosphotransferase (EC 2.7.1.48), encoded by peg.1626.
- ATP + dADP ⇌ ADP + dATP in the cytosol. ATP:nucleoside-diphosphate phosphatransferase (EC 2.7.4.6), encoded by peg.2904.
- dATP + Uridine ⇌ UMP + dADP in the cytosol. dATP:uridine 5'-phosphotransferase (EC 2.7.1.48), encoded by peg.1626.
- Uridine + dCTP ⇌ UMP + dCDP in the cytosol. dCTP:uridine 5'-phosphotransferase (EC 2.7.1.48), encoded by peg.1626.
- dGTP + Uridine ⇌ UMP + dGDP in the cytosol. dGTP:uridine 5'-phosphotransferase (EC 2.7.1.48), encoded by peg.1626.
- ITP + Uridine ⇌ IDP + UMP in the cytosol. ITP:uridine 5'-phosphotransferase (EC 2.7.1.48), encoded by peg.1626.
- ITP + Cytidine ⇌ CMP + IDP in the cytosol. ITP:cytidine 5'-phosphotransferase (EC 2.7.1.48), encoded by peg.1500.
- UTP + Uridine ⇌ UDP + UMP in the cytosol. UTP:uridine 5'-phosphotransferase (EC 2.7.1.48), encoded by peg.1626.
- Undecaprenylphosphate + UDP-N-acetylmuramoyl-L-alanyl-D-glutamyl-6-carboxy-L-lysyl-D-alanyl- D-alanine ⇌ UMP + Undecaprenyl-diphospho-N-acetylmuramoyl-L-alanyl-D-glutamyl-meso-2-6-diaminopimeloyl-D-alanyl-D-alanine in the cytosol. UDPMurAc(oyl-L-Ala-D-gamma-Glu-L-Lys-D-Ala-D-Ala):undecaprenyl- (EC 2.7.8.13), encoded by peg.709.
- Uridine + dUTP ⇌ UMP + dUDP in the cytosol. dUTP:uridine 5'-phosphotransferase (EC 2.7.1.48), encoded by peg.1626.
- ATP + UMP ⇌ ADP + UDP in the cytosol. ATP:nucleoside-phosphate phosphotransferase (EC 2.7.4.4), encoded by peg.1175.
- Undecaprenylphosphate + UDPMurAc(oyl-L-Ala-D-gamma-Glu-L-Lys-D-Ala-D-Ala) ⇌ UMP + MurAc(oyl-L-Ala-D-gamma-Glu-L-Lys-D-Ala-D-Ala)-diphospho- undecaprenol in the cytosol. UDPMurAc(oyl-L-Ala-D-gamma-Glu-L-Lys-D-Ala-D-Ala):undecaprenyl- (EC 2.7.8.13), encoded by peg.709.
- Uridine + TTP ⇌ UMP + dTDP in the cytosol. dTTP:uridine 5'-phosphotransferase (EC 2.7.1.48), encoded by peg.1626.
- ATP + Uridine ⇌ ADP + UMP in the cytosol. ATP:uridine 5'-phosphotransferase (EC 2.7.1.48), encoded by peg.1626.
- UDP-N-acetylglucosamine + Undecaprenylphosphate ⇌ UMP + Undecaprenyl diphospho N-acetyl-glucosamine in the cytosol. UDP-N-acetylglucosamine:undecaprenylphosphate N-acetylglucosamine -1-phosphate transferase (EC 2.7.8.33), encoded by peg.3830.
- GTP + Uridine ⇌ GDP + UMP in the cytosol. GTP:uridine 5'-phosphotransferase (EC 2.7.1.48), encoded by peg.1626.
- NAD + TTP ⇌ NADP + dTDP in the cytosol. NAD kinase (dTTP) (EC 2.7.1.23), encoded by peg.1235.
- TTP + Cytidine ⇌ CMP + dTDP in the cytosol. dTTP:cytidine 5'-phosphotransferase (EC 2.7.1.48), encoded by peg.1626.
- dTDP-rhamnose + kdo-phospho-heptosyl-phospho-heptosyl-heptosyl-kdo2-lipidA ⇌ dTDP + inner core oligosaccharide lipid A in the cytosol. rhamnosyltransferase I (LPS core biosynthesis), encoded by INITIAL GAP FILLING.
- UDP-glucose + inner core oligosaccharide lipid A ⇌ UDP + glucosyl-inner core oligosaccharide lipid A in the cytosol. glucosyltransferase I (LPS core synthesis) (EC 2.4.1.-), encoded by INITIAL GAP FILLING.
- UDP-glucose + glucosyl-inner core oligosaccharide lipid A ⇌ UDP + galactosyl-glucosyl-inner core oligosaccharide lipid A in the cytosol. galactosyltransferase I (LPS core synthesis) (EC 2.4.1.-), encoded by INITIAL GAP FILLING.
- UDP-glucose + galactosyl-glucosyl-inner core oligosaccharide lipid A ⇌ UDP + glucosyl-galactosyl-glucosyl-inner core oligosaccharide lipid A in the cytosol. glucosyltransferase II (LPS core synthesis) (EC 2.4.1.-), encoded by INITIAL GAP FILLING.
- UDP-glucose + glucosyl-galactosyl-glucosyl-inner core oligosaccharide lipid A ⇌ UDP + glucosyl-glucosyl-galactosyl-glucosyl-inner core oligosaccharide lipid A in the cytosol. glucosyltransferase III (LPS core synthesis) (EC 2.4.1.-), encoded by INITIAL GAP FILLING.
- ADP-L-glycero-D-manno-heptose + glucosyl-glucosyl-galactosyl-glucosyl-inner core oligosaccharide lipid A ⇌ ADP + core oligosaccharide lipid A in the cytosol. heptosyltransferase IV (LPS core synthesis) (EC 2.4.1.56), encoded by INITIAL GAP FILLING.
- UDP-N-acetylglucosamine + MurAc(oyl-L-Ala-D-gamma-Glu-L-Lys-D-Ala-D-Ala)-diphospho- undecaprenol ⇌ UDP + Undecaprenyl-diphospho-N-acetylmuramoyl-(N-acetylglucosamine)-L-alanyl-gamma-D-glutamyl-L-lysyl-D-alanyl-D-alanine in the cytosol. UDP-N-acetylglucosamine-N-acetylmuramyl-(pentapeptide)pyrophosphoryl-undecaprenol N-acetylglucosamine transferase (EC 2.4.1.227), encoded by peg.712.
- ATP + NH3 + Undecaprenyl-diphospho-N-acetylmuramoyl-(N-acetylglucosamine)-L-alanyl-gamma-D-glutamyl-L-lysyl-D-alanyl-D-alanine → ADP + Phosphate + H+ + Undecaprenyl-diphospho-N-acetylmuramoyl-(N-acetylglucosamine)-L-alanyl-D-isoglutaminyl-L-lysyl-D-alanyl-D-alanine in the cytosol. Undecaprenyl-diphospho-N-acetylmuramoyl-(N-acetylglucosamine)- (EC 6.3.1.2), encoded by peg.206.
- dUTP + Cytidine ⇌ CMP + dUDP in the cytosol. dUTP:cytidine 5'-phosphotransferase (EC 2.7.1.48), encoded by peg.1626.
- ATP + dUMP ⇌ ADP + dUDP in the cytosol. ATP:dTMP phosphotransferase (EC 2.7.4.4), encoded by peg.1175.
- UDP-N-acetylglucosamine + Undecaprenyl-diphospho-N-acetylmuramoyl-L-alanyl-D-glutamyl-meso-2-6-diaminopimeloyl-D-alanyl-D-alanine ⇌ UDP + Undecaprenyl-diphospho-N-acetylmuramoyl--N-acetylglucosamine-L-ala-D-glu-meso-2-6-diaminopimeloyl-D-ala-D-ala in the cytosol. UDP-N-acetylglucosamine-N-acetylmuramyl-(pentapeptide)pyrophosphoryl-undecaprenol N-acetylglucosamine transferase (EC 2.4.1.227), encoded by peg.712.
- Undecaprenyl-diphospho-N-acetylmuramoyl--N-acetylglucosamine-L-ala-D-glu-meso-2-6-diaminopimeloyl-D-ala-D-ala + Peptidoglycan polymer (n-1 subunits) ⇌ Bactoprenyl diphosphate + Peptidoglycan polymer (n subunits) in the cytosol. Peptidoglycan subunit synthesis, encoded by peg.317 or peg.3371 or peg.4211.
- ATP + NH3 + Undecaprenyl-diphospho-N-acetylmuramoyl--N-acetylglucosamine-L-ala-D-glu-meso-2-6-diaminopimeloyl-D-ala-D-ala → ADP + Phosphate + H+ + Undecaprenyl-diphospho-N-acetylmuramoyl-(N-acetylglucosamine)-L-alanyl-D-glutaminyl-meso-2,6-diaminopimeloyl-D-alanyl-D-alanine in the cytosol. Undecaprenyl-diphospho-N-acetylmuramoyl-(N-acetylglucosamine)- (EC 6.3.1.2), encoded by peg.206.
- ATP + dGDP ⇌ ADP + dGTP in the cytosol. ATP:nucleoside-diphosphate phosphatransferase (EC 2.7.4.6), encoded by peg.2904.
- 0.884 dATP + 0.6692 dGTP + 0.6684 dCTP + 0.8807 TTP ⇌ 3.1023 PPi + DNA in the cytosol. DNA synthesis, encoded by (peg.1188 and peg.1336 and peg.1703 and peg.2276 and peg.2650 and peg.285 and peg.2999 and peg.3077 and peg.3116 and peg.3805 and peg.491 and peg.798 and peg.822 and peg.825) or (peg.1188 and peg.1336 and peg.1703 and peg.2276 and peg.2650 and peg.285 and peg.2999 and peg.3116 and peg.3805 and peg.4032 and peg.4034 and peg.4035 and peg.491 and peg.798 and peg.822 and peg.825).
- dGTP + Cytidine ⇌ CMP + dGDP in the cytosol. dGTP:cytidine 5'-phosphotransferase (EC 2.7.1.48), encoded by peg.1626.
- dCTP + Cytidine ⇌ CMP + dCDP in the cytosol. dCTP:cytidine 5'-phosphotransferase (EC 2.7.1.48), encoded by peg.1626.
- H2O + Gly-Cys ⇌ Glycine + L-Cysteine in the cytosol. Gly-Cys aminopeptidase (EC 3.4.11.2), encoded by peg.1172 or peg.1523 or peg.2909 or peg.3218 or peg.3319 or peg.3418.
- H2O + gly-glu-L ⇌ L-Glutamate + Glycine in the cytosol. aminopeptidase, encoded by peg.1172 or peg.1523 or peg.2909 or peg.3218 or peg.3319 or peg.3418.
- L-Glutamate [extracellular] + Na+ [extracellular] ⇌ L-Glutamate [cytosol] + Na+ [cytosol]. GLUt4i, encoded by peg.217.
- 2-Oxoglutarate + GABA ⇌ L-Glutamate + 4-Oxobutanoate in the cytosol. 4-Aminobutanoate:2-oxoglutarate aminotransferase (EC 2.6.1.19), encoded by peg.2868.
- H2O + GSH ⇌ L-Glutamate + Cys-Gly in the cytosol. glutathione hydralase (periplasmic) (EC 2.3.2.2), encoded by peg.4244.
- L-Glutamate + L-3-Cyanoalanine ⇌ H2O + gamma-Glutamyl-beta-cyanoalanine in the cytosol. (5-Glutamyl)-peptide:amino-acid 5-glutamyltransferase (EC 2.3.2.2), encoded by peg.4244.
- H2O + ala-L-glu-L ⇌ L-Glutamate + L-Alanine in the cytosol. aminopeptidase, encoded by peg.1172 or peg.1523 or peg.2909 or peg.3218 or peg.3319 or peg.3418.
- L-Glutamate [extracellular] + H+ [extracellular] ⇌ L-Glutamate [cytosol] + H+ [cytosol]. GLUt2, encoded by peg.420.
- L-Glutamate + H+ + L-3-Cyanoalanine → H2O + CO2 + gamma-Glutamyl-3-aminopropiononitrile in the cytosol. (5-Glutamyl)-peptide:amino-acid 5-glutamyltransferase (EC 2.3.2.2), encoded by peg.4244.
- 2-Oxoglutarate + 4-Hydroxy-L-glutamate ⇌ L-Glutamate + 4-Hydroxy-2-oxoglutarate in the cytosol. 4-Hydroxy-L-glutamate:2-oxoglutarate aminotransferase (EC 2.6.1.23), encoded by peg.1519 or peg.778.
- ATP + L-Glutamate + 10-Formyltetrahydrofolate → ADP + Phosphate + H+ + 10-Formyl-THF-L-glutamate in the cytosol. 10-Formyltetrahydrofolate:L-glutamate ligase (ADP-forming) (EC 6.3.2.12), encoded by peg.2802.
- H2O + H+ + met-L-ala-L ⇌ L-Alanine + L-Methionine in the cytosol. aminopeptidase, encoded by peg.1172 or peg.1523 or peg.2909 or peg.3218 or peg.3319 or peg.3418.
- H2O + ala-L-Thr-L ⇌ L-Alanine + L-Threonine in the cytosol. aminopeptidase (EC 3.4.11.2), encoded by peg.1172 or peg.1523 or peg.2909 or peg.3218 or peg.3319 or peg.3418.
- H2O + Ala-His ⇌ L-Alanine + L-Histidine in the cytosol. aminopeptidase (EC 3.4.11.2), encoded by peg.1172 or peg.1523 or peg.2909 or peg.3218 or peg.3319 or peg.3418.
- H2O + Ala-Gln ⇌ L-Alanine + L-Glutamine in the cytosol. aminopeptidase (EC 3.4.11.2), encoded by peg.1172 or peg.1523 or peg.2909 or peg.3218 or peg.3319 or peg.3418.
- ATP + L-Alanine + UDP-MurNAc → ADP + Phosphate + H+ + UDP-N-acetylmuramoyl-L-alanine in the cytosol. UDP-N-acetylmuramate:L-alanine ligase (ADP-forming) (EC 6.3.2.8), encoded by peg.713.
- ATP + D-Glutamate + UDP-N-acetylmuramoyl-L-alanine → ADP + Phosphate + H+ + UDP-N-acetylmuramoyl-L-alanyl-D-glutamate in the cytosol. UDP-N-acetylmuramoyl-L-alanine:D-glutamate ligase(ADP-forming) (EC 6.3.2.9), encoded by peg.710.
- H2O + Ala-Leu ⇌ L-Alanine + L-Leucine in the cytosol. aminopeptidase (EC 3.4.11.2), encoded by peg.1172 or peg.1523 or peg.2909 or peg.3218 or peg.3319 or peg.3418.
- H2O + L-alanylglycine ⇌ Glycine + L-Alanine in the cytosol. aminopeptidase (EC 3.4.13.18), encoded by peg.1172 or peg.1523 or peg.2909 or peg.3218 or peg.3319 or peg.3418.
- H2O + gly-asn-L ⇌ Glycine + L-Asparagine in the cytosol. aminopeptidase (EC 3.4.11.2), encoded by peg.1172 or peg.1523 or peg.2909 or peg.3218 or peg.3319 or peg.3418.
- H2O + Gly-Tyr ⇌ Glycine + L-Tyrosine in the cytosol. Gly-Try aminopeptidase (EC 3.4.11.2), encoded by peg.1172 or peg.1523 or peg.2909 or peg.3218 or peg.3319 or peg.3418.
- Glycine [extracellular] + H+ [extracellular] ⇌ Glycine [cytosol] + H+ [cytosol]. glycine transport in/out via proton symport (EC 2.A.3.1.-), encoded by peg.1939 or peg.2544.
- H2O + Gly-Leu ⇌ Glycine + L-Leucine in the cytosol. Gly-Leu aminopeptidase (EC 3.4.11.2), encoded by peg.1172 or peg.1523 or peg.2909 or peg.3218 or peg.3319 or peg.3418.
- H2O + Gly-Met ⇌ Glycine + L-Methionine in the cytosol. aminopeptidase (EC 3.4.11.2), encoded by peg.1172 or peg.1523 or peg.2909 or peg.3218 or peg.3319 or peg.3418.
- H2O + Cys-Gly ⇌ Glycine + L-Cysteine in the cytosol. membrane alanyl aminopeptidase (EC 3.4.11.2), encoded by peg.1172 or peg.1523 or peg.2909 or peg.3218 or peg.3319 or peg.3418.
- H2O + Gly-Gln ⇌ Glycine + L-Glutamine in the cytosol. aminopeptidase (EC 3.4.13.18), encoded by peg.1172 or peg.1523 or peg.2909 or peg.3218 or peg.3319 or peg.3418.
- H2O + 2 ATP + L-Glutamine + H2CO3 → 2 ADP + Phosphate + L-Glutamate + H+ + Carbamoylphosphate in the cytosol. Carbon-dioxide:L-glutamine amido-ligase (ADP-forming, (EC 6.3.5.5), encoded by peg.640 and peg.641.
- L-Aspartate + Carbamoylphosphate → Phosphate + 2 H+ + N-Carbamoyl-L-aspartate in the cytosol. Carbamoyl-phosphate:L-aspartate carbamoyltransferase (EC 2.1.3.2), encoded by peg.3559 and peg.3560.
- H2O + S-Dihydroorotate ⇌ H+ + N-Carbamoyl-L-aspartate in the cytosol. (S)-Dihydroorotate amidohydrolase (EC 3.5.2.3), encoded by peg.1684.
- H2O + L-Cysteine → NH3 + Pyruvate + H2S in the cytosol. L-Cysteine L-homocysteine-lyase (deaminating) (EC 4.4.1.1), encoded by peg.446 or peg.833.
- D-Lactate + Ubiquinone-8 ⇌ Pyruvate + Ubiquinol-8 in the cytosol. D-lactate dehydrogenase (EC 1.1.2.4), encoded by peg.1301.
- L-Lactate + Ubiquinone-8 ⇌ Pyruvate + Ubiquinol-8 in the cytosol. L-Lactate dehydrogenase (ubiquinone) (EC 1.1.2.3), encoded by peg.1668.
- H2O + Pyruvate + Ubiquinone-8 → CO2 + Acetate + Ubiquinol-8 in the cytosol. pyruvate oxidase (EC 1.2.2.2), encoded by peg.1467.
- Acetyl-CoA + 4-Hydroxybutanoate ⇌ Acetate + 4-Hydroxybutyryl-CoA in the cytosol. acetyl-CoA: 4-hydroxybutanoate CoA transferase (EC 2.8.3.-), encoded by peg.2001.
- D-Glucose [extracellular] + Phosphoenolpyruvate [cytosol] ⇌ Pyruvate [cytosol] + D-glucose-6-phosphate [cytosol]. Glucose-phosphotransferase (PTS) system (EC 2.7.1.69), encoded by peg.1705 and peg.3005.
- Phosphoenolpyruvate [cytosol] + D-Fructose [extracellular] ⇌ Pyruvate [cytosol] + D-fructose-1-phosphate [cytosol]. D-fructose transport via PEP:Pyr PTS (EC 2.7.1.69), encoded by peg.1409 and peg.1411.
- H2O + FAD + D-Alanine ⇌ NH3 + Pyruvate + FADH2 in the cytosol. D-Amino acid dehydrogenase (EC 1.4.99.1), encoded by peg.2209.
- Phosphoenolpyruvate [cytosol] + N-Acetyl-D-glucosamine [extracellular] ⇌ Pyruvate [cytosol] + N-Acetyl-D-glucosamine 6-phosphate [cytosol]. N-Acetyl-D-glucosamine transport via PEP:Pyr PTS, encoded by peg.2670.
- Phosphoenolpyruvate [cytosol] + TRHL [extracellular] ⇌ Pyruvate [cytosol] + Trehalose 6-phosphate [cytosol]. trehalose transport via PEP:Pyr PTS (EC 2.7.1.69), encoded by peg.3665.
- Phosphoenolpyruvate [cytosol] + D-Mannose [extracellular] ⇌ Pyruvate [cytosol] + D-mannose-6-phosphate [cytosol]. D-mannose transport via PEP:Pyr PTS (EC 2.7.1.69), encoded by peg.1841 and peg.1842 and peg.1843.
- Phosphoenolpyruvate [cytosol] + D-Mannitol [extracellular] ⇌ Pyruvate [cytosol] + D-mannitol-1-phosphate [cytosol]. mannitol transport via PEP:Pyr PTS (EC 2.7.1.69), encoded by peg.4011.
- Phosphoenolpyruvate [cytosol] + Maltose [extracellular] ⇌ Pyruvate [cytosol] + maltose-6-phosphate [cytosol]. maltose transport via PEP:Pyr PTS, encoded by peg.3678 or peg.987.
- D-fructose-1-phosphate ⇌ Glycerone-phosphate + D-Glyceraldehyde in the cytosol. D-Fructose 1-phosphate D-glyceraldehyde-3-phosphate-lyase (EC 4.1.2.13), encoded by peg.1054.
- H2O + Glycerone-phosphate → Phosphate + H+ + Glycerone in the cytosol. Glycerone phosphate phosphohydrolase (alkaline optimum) (EC 3.1.3.1), encoded by peg.2351.
- D-glucose-6-phosphate ⇌ beta-D-Glucose 6-phosphate in the cytosol. alpha-D-Glucose 6-phosphate ketol-isomerase (EC 5.1.3.15), encoded by peg.3685.
- H2O + Salicin-6P ⇌ D-glucose-6-phosphate + Saligenin in the cytosol. Salicin 6-phosphate glucohydrolase (EC 3.2.1.86), encoded by peg.1370.
- H2O + cellobiose 6-phoshate ⇌ D-Glucose + D-glucose-6-phosphate in the cytosol. 6-Phospho-beta-D-glucosyl-(1,4)-D-gluxose glucohydrolase (EC 3.2.1.86), encoded by peg.1370.
- D-Glucose ⇌ D-Fructose in the cytosol. xylose isomerase (EC 5.3.1.5), encoded by peg.3987.
- H2O + Arbutin-6P ⇌ D-glucose-6-phosphate + Quinol in the cytosol. Arbutin 6-phosphate glucohydrolase (EC 3.2.1.86), encoded by peg.1370.
- Glucose-1-phosphate ⇌ D-glucose-6-phosphate in the cytosol. alpha-D-Glucose 1-phosphate 1,6-phosphomutase (EC 5.4.2.2), encoded by GAP FILLING.
- ATP + L-Tyrosine + L-Cysteine + 1-deoxy-D-xylulose5-phosphate → H2O + CO2 + PPi + AMP + L-Alanine + 4-Methyl-5--2-phosphoethyl-thiazole + 4-Hydroxy-benzylalcohol in the cytosol. thiazole phosphate synthesis, encoded by (peg.1157 and peg.3164 and peg.3707 and peg.3708 and peg.3709) or (peg.2202 and peg.3164 and peg.3707 and peg.3708 and peg.3709) or (peg.2451 and peg.3164 and peg.3707 and peg.3708 and peg.3709) or (peg.2916 and peg.3164 and peg.3707 and peg.3708 and peg.3709).
- H2O + ala-L-asp-L ⇌ L-Alanine + L-Aspartate in the cytosol. aminopeptidase (EC 3.4.11.2), encoded by peg.1172 or peg.1523 or peg.2909 or peg.3218 or peg.3319 or peg.3418.
- H2O + O2 + L-Aspartate → NH3 + H2O2 + Oxaloacetate in the cytosol. L-Aspartic acid:oxygen oxidoreductase (deaminating) (EC 1.4.3.2), encoded by peg.2743.
- H2O + L-Methionine + trdox ⇌ L-Methionine S-oxide + trdrd in the cytosol. L-methionine:oxidized-thioredoxin S-oxidoreductase (EC 1.8.4.13), encoded by peg.3500.
- GTP + trdrd → H2O + dGTP + trdox in the cytosol. Ribonucleotide reductase: GTP (EC 1.17.4.2), encoded by peg.3429.
- CDP + trdrd → H2O + dCDP + trdox in the cytosol. 2'-Deoxycytidine diphosphate:oxidized-thioredoxin 2'-oxidoreductase (EC 1.17.4.1), encoded by (peg.1333 and peg.1334) or (peg.2686 and peg.2687 and peg.2688).
- ATP + trdrd → H2O + dATP + trdox in the cytosol. Ribonucleotide reductase: ATP (EC 1.17.4.2), encoded by peg.3429.
- CTP + trdrd → H2O + dCTP + trdox in the cytosol. Ribonucleotide reductase: CTP (EC 1.17.4.2), encoded by peg.3429.
- GDP + trdrd → H2O + dGDP + trdox in the cytosol. Ribonucleotide reductase: GDP (EC 1.17.4.1), encoded by (peg.1333 and peg.1334) or (peg.2686 and peg.2687 and peg.2688).
- ADP + trdrd → H2O + dADP + trdox in the cytosol. Ribonucleotide reductase: ADP (EC 1.17.4.1), encoded by (peg.1333 and peg.1334) or (peg.2686 and peg.2687 and peg.2688).